Synthesis and degradation of ketone bodies in Intestinibacter bartlettii (metagenomic species pangenome msp_0621)
Subsystem of Gut microbiome atlas model msp_0621, a genome-scale metabolic model of Intestinibacter bartlettii (metagenomic species pangenome msp_0621). It holds 3 reactions.
The model file names no subsystems; reactions are grouped by the subsystem or pathway that their identifiers have in BiGG, VMH, KEGG or MetaCyc, so a group may be only a fragment of its pathway.

- HMG-CoA <-> Acetyl-CoA + Acetoacetate in the cytosol. (S)-3-Hydroxy-3-methylglutaryl-CoA acetoacetate-lyase (EC 4.1.3.4), no gene assigned.
- Succinyl-CoA + Acetoacetate <-> Succinate + Acetoacetyl-CoA in the cytosol. Succinyl-CoA:3-oxo-acid CoA-transferase (EC 2.8.3.5), no gene assigned.
- NAD + (R)-3-Hydroxybutanoate <-> NADH + H+ + Acetoacetate in the cytosol. (R)-3-Hydroxybutanoate:NAD+ oxidoreductase (EC 1.1.1.30), no gene assigned.